Fatty acid elongation in Rickettsia akari (strain Hartford)
Subsystem of Path2Models BMID000000141978, a genome-scale metabolic model of Rickettsia akari (strain Hartford). It holds 13 reactions and 2 genes.
The model assigns no subsystems; reactions are grouped by the KEGG pathway of their KEGG reaction, so a group may be only a fragment of its pathway. Arrows are two-way because the pipeline did not curate directions.

- CoA + 3-oxohexanoyl-CoA <-> acetyl-CoA(4-) + butanoyl-CoA in the intracellular. butanoyl-CoA:acetyl-CoA C-butanoyltransferase (EC 2.3.1.155, 2.3.1.16, 2.3.1.9), encoded by A1C_05820. KEGG R01177.
- H(+) + NADH(2-) + 3-oxohexanoyl-CoA <-> (S)-3-hydroxyhexanoyl-CoA + NAD(+) in the intracellular. (S)-hydroxyhexanoyl-CoA:NAD+ oxidoreductase (EC 1.1.1.211, 1.1.1.35), encoded by A1C_04325. KEGG R04748.
- H2O + trans-hex-2-enoyl-CoA <-> (S)-3-hydroxyhexanoyl-CoA in the intracellular. (S)-Hydroxyhexanoyl-CoA hydro-lyase (EC 4.2.1.-, 4.2.1.17, 4.2.1.74), encoded by A1C_04325. KEGG R04749.
- H(+) + NADH(2-) + 3-oxooctanoyl-CoA <-> (S)-3-hydroxyoctanoyl-CoA + NAD(+) in the intracellular. (S)-hydroxyoctanoyl-CoA:NAD+ oxidoreductase (EC 1.1.1.211, 1.1.1.35), encoded by A1C_04325. KEGG R04745.
- H2O + trans-oct-2-enoyl-CoA <-> (S)-3-hydroxyoctanoyl-CoA in the intracellular. (S)-Hydroxyoctanoyl-CoA hydro-lyase (EC 4.2.1.17, 4.2.1.74), encoded by A1C_04325. KEGG R04746.
- H(+) + NADH(2-) + 3-oxodecanoyl-CoA <-> (S)-3-hydroxydecanoyl-CoA + NAD(+) in the intracellular. (S)-hydroxydecanoyl-CoA:NAD+ oxidoreductase (EC 1.1.1.211, 1.1.1.35), encoded by A1C_04325. KEGG R04743.
- H2O + trans-dec-2-enoyl-CoA <-> (S)-3-hydroxydecanoyl-CoA in the intracellular. (S)-Hydroxydecanoyl-CoA hydro-lyase (EC 4.2.1.17, 4.2.1.74), encoded by A1C_04325. KEGG R04744.
- H(+) + NADH(2-) + 3-oxolauroyl-CoA <-> (S)-3-hydroxylauroyl-CoA + NAD(+) in the intracellular. (S)-3-hydroxydodecanoyl-CoA:NAD+ oxidoreductase (EC 1.1.1.211, 1.1.1.35), encoded by A1C_04325. KEGG R04741.
- H2O + trans-dodec-2-enoyl-CoA(4-) <-> (S)-3-hydroxylauroyl-CoA in the intracellular. (S)-3-Hydroxydodecanoyl-CoA hydro-lyase (EC 4.2.1.17, 4.2.1.74), encoded by A1C_04325. KEGG R04170.
- H(+) + NADH(2-) + 3-oxotetradecanoyl-CoA <-> (S)-3-hydroxytetradecanoyl-CoA + NAD(+) in the intracellular. (S)-3-Hydroxytetradecanoyl-CoA:NAD+ oxidoreductase (EC 1.1.1.211, 1.1.1.35), encoded by A1C_04325. KEGG R04739.
- H2O + trans-tetradec-2-enoyl-CoA <-> (S)-3-hydroxytetradecanoyl-CoA in the intracellular. (S)-3-Hydroxytetradecanoyl-CoA hydro-lyase (EC 4.2.1.17, 4.2.1.74), encoded by A1C_04325. KEGG R04740.
- H(+) + NADH(2-) + 3-oxopalmitoyl-CoA(4-) <-> NAD(+) + (S)-3-hydroxypalmitoyl-CoA in the intracellular. (S)-3-Hydroxyhexadecanoyl-CoA:NAD+ oxidoreductase (EC 1.1.1.211, 1.1.1.35), encoded by A1C_04325. KEGG R04737.
- H2O + (E)-hexadec-2-enoyl-CoA <-> (S)-3-hydroxypalmitoyl-CoA in the intracellular. (S)-3-Hydroxyhexadecanoyl-CoA hydro-lyase (EC 4.2.1.17, 4.2.1.74), encoded by A1C_04325. KEGG R04738.